A KEGG organism pathway
Organism: Shewanella loihica (Prokaryotes > Bacteria > other Gammaproteobacteria > Shewanella)
The steps and any description are KEGG's general ones. This genome's genes are matched to them by orthology.

[Reaction sequence 1]
(1) ADP => dADP. dADP + Thioredoxin disulfide + H2O <=> Thioredoxin + ADP (R02017, EC 1.17.4.1). Catalysed by ribonucleoside-diphosphate reductase alpha chain: Shew_1946; ribonucleoside-diphosphate reductase beta chain: Shew_1945.
(2) dADP <=> dATP. ATP + dADP <=> ADP + dATP (R01137, EC 2.7.4.6). Catalysed by nucleoside-diphosphate kinase: Shew_2310.
(3) New starting compound: GDP => dGDP. dGDP + Thioredoxin disulfide + H2O <=> GDP + Thioredoxin (R02019, EC 1.17.4.1). Catalysed by ribonucleoside-diphosphate reductase alpha chain: Shew_1946; ribonucleoside-diphosphate reductase beta chain: Shew_1945.
(4) dGDP <=> dGTP. ATP + dGDP <=> ADP + dGTP (R01857, EC 2.7.4.6). Catalysed by nucleoside-diphosphate kinase: Shew_2310.
(5) New starting compound: CDP => dCDP. dCDP + Thioredoxin disulfide + H2O <=> Thioredoxin + CDP (R02024, EC 1.17.4.1). Catalysed by ribonucleoside-diphosphate reductase alpha chain: Shew_1946; ribonucleoside-diphosphate reductase beta chain: Shew_1945.
(6) dCDP <=> dCTP. ATP + dCDP <=> ADP + dCTP (R02326, EC 2.7.4.6). Catalysed by nucleoside-diphosphate kinase: Shew_2310.
(7) New starting compound: UDP <=> dUDP. dUDP + Thioredoxin disulfide + H2O <=> Thioredoxin + UDP (R02018, EC 1.17.4.1). Catalysed by ribonucleoside-diphosphate reductase alpha chain: Shew_1946; ribonucleoside-diphosphate reductase beta chain: Shew_1945.
(8) dUDP <=> dUTP. ATP + dUDP <=> ADP + dUTP (R02331, EC 2.7.4.6). Catalysed by nucleoside-diphosphate kinase: Shew_2310.

[Reaction sequence 2]
(1) UDP <=> dUDP. Reaction R02018 (Shew_1946, Shew_1945), as in step 7 of reaction sequence 1.
(2) dUDP <=> dUTP. Reaction R02331 (Shew_2310), as in step 8 of reaction sequence 1.
(3) dUTP => dUMP. dUTP + H2O <=> dUMP + Diphosphate (R02100, EC 3.6.1.23). Catalysed by dUTP diphosphatase: Shew_3483.
(4) dUMP => dTMP. dUMP + 5,10-Methylenetetrahydrofolate <=> Dihydrofolate + dTMP (R02101, EC 2.1.1.45). Catalysed by thymidylate synthase: Shew_1041.
(5) dTMP => dTDP. ATP + dTMP <=> ADP + dTDP (R02094, EC 2.7.4.9). Catalysed by dTMP kinase: Shew_1579.
(6) dTDP <=> dTTP. ATP + dTDP <=> ADP + dTTP (R02093, EC 2.7.4.6). Catalysed by nucleoside-diphosphate kinase: Shew_2310.

[Reaction sequence 3]
(1) IMP => Xanthosine 5'-phosphate. IMP + NAD+ + H2O <=> Xanthosine 5'-phosphate + NADH + H+ (R01130, EC 1.1.1.205). Catalysed by IMP dehydrogenase: Shew_1297.
(2) Xanthosine 5'-phosphate => GMP. ATP + Xanthosine 5'-phosphate + Ammonia <=> AMP + Diphosphate + GMP (R01230, EC 6.3.5.2). Catalysed by GMP synthase (glutamine-hydrolysing): Shew_1298. Alternatively: ATP + Xanthosine 5'-phosphate + L-Glutamine + H2O <=> AMP + Diphosphate + GMP + L-Glutamate (R01231, EC 6.3.5.2). Catalysed by GMP synthase (glutamine-hydrolysing): Shew_1298.
(3) GMP <=> GDP. ATP + GMP <=> ADP + GDP (R00332, EC 2.7.4.8). Catalysed by guanylate kinase: Shew_3497.
(4) GDP <=> GTP. ATP + GDP <=> ADP + GTP (R00330, EC 2.7.4.6). Catalysed by nucleoside-diphosphate kinase: Shew_2310.

[Reaction sequence 4]
(1) UMP <=> UDP. ATP + UMP <=> ADP + UDP (R00158, EC 2.7.4.22). Catalysed by uridylate kinase: Shew_2633.
(2) UDP <=> UTP. ATP + UDP <=> ADP + UTP (R00156, EC 2.7.4.6). Catalysed by nucleoside-diphosphate kinase: Shew_2310.
(3) UTP => CTP. ATP + UTP + Ammonia <=> ADP + Orthophosphate + CTP (R00571, EC 6.3.4.2). Catalysed by CTP synthase: Shew_1204. Alternatively: ATP + UTP + L-Glutamine + H2O <=> ADP + Orthophosphate + CTP + L-Glutamate (R00573, EC 6.3.4.2). Catalysed by CTP synthase: Shew_1204.
(4) CTP <=> CDP. ATP + CDP <=> ADP + CTP (R00570, EC 2.7.4.6). Catalysed by nucleoside-diphosphate kinase: Shew_2310.

[Reaction sequence 5]
(1) IMP => N6-(1,2-Dicarboxyethyl)-AMP. GTP + IMP + L-Aspartate <=> GDP + Orthophosphate + N6-(1,2-Dicarboxyethyl)-AMP (R01135, EC 6.3.4.4). Catalysed by adenylosuccinate synthase: Shew_3291.
(2) N6-(1,2-Dicarboxyethyl)-AMP => AMP. N6-(1,2-Dicarboxyethyl)-AMP <=> Fumarate + AMP (R01083, EC 4.3.2.2). Catalysed by adenylosuccinate lyase: Shew_1558.
(3) AMP <=> ADP. ATP + AMP <=> 2 ADP (R00127, EC 2.7.4.3). Catalysed by adenylate kinase: Shew_2230.
(4) ADP <=> ATP. ATP + NDP <=> ADP + Nucleoside triphosphate (R00331, EC 2.7.4.6). Catalysed by nucleoside-diphosphate kinase: Shew_2310.

[Reaction sequence 6 (genes listed for only part of it)]
(1) AMP => IMP. Reaction R00181. No gene is listed for this step.
(2) IMP => Inosine. IMP + H2O <=> Inosine + Orthophosphate (R01126, EC 3.1.3.5, 3.1.3.-). Catalysed by 5'-nucleotidase: Shew_1285; 5'-nucleotidase: Shew_1511; 5'/3'-nucleotidase: Shew_1210; 5'-nucleotidase / UDP-sugar diphosphatase: Shew_2135; GMP/IMP 5'-nucleotidase: Shew_0128.
(3) From the substrate of step 1: AMP => Adenosine. AMP + H2O <=> Adenosine + Orthophosphate (R00183, EC 3.1.3.5). Catalysed by 5'-nucleotidase: Shew_1285; 5'-nucleotidase: Shew_1511; 5'/3'-nucleotidase: Shew_1210; 5'-nucleotidase / UDP-sugar diphosphatase: Shew_2135.
(4) Adenosine => Inosine. Adenosine + H2O <=> Inosine + Ammonia (R01560, EC 3.5.4.4). Catalysed by adenosine deaminase: Shew_3721; purine-nucleoside/S-methyl-5'-thioadenosine phosphorylase / adenosine deaminase: Shew_2949.
(5) Inosine <=> Hypoxanthine. Inosine + Orthophosphate <=> Hypoxanthine + alpha-D-Ribose 1-phosphate (R01863, EC 2.4.2.1). Catalysed by purine-nucleoside phosphorylase: Shew_2812; purine-nucleoside/S-methyl-5'-thioadenosine phosphorylase / adenosine deaminase: Shew_2949.
(6) Hypoxanthine => Xanthine. Reaction R01768 or R01769. No gene is listed for this step.
(7) Xanthine => Urate. Reaction R02103 or R02107. No gene is listed for this step.

[Reaction sequence 7 (genes listed for only part of it)]
(1) GMP => Guanosine. GMP + H2O <=> Guanosine + Orthophosphate (R01227, EC 3.1.3.5, 3.1.3.-). Catalysed by 5'-nucleotidase: Shew_1285; 5'-nucleotidase: Shew_1511; 5'/3'-nucleotidase: Shew_1210; 5'-nucleotidase / UDP-sugar diphosphatase: Shew_2135; GMP/IMP 5'-nucleotidase: Shew_0128.
(2) Guanosine <=> Guanine. Guanosine + Orthophosphate <=> Guanine + alpha-D-Ribose 1-phosphate (R02147, EC 2.4.2.1). Catalysed by purine-nucleoside phosphorylase: Shew_2812; purine-nucleoside/S-methyl-5'-thioadenosine phosphorylase / adenosine deaminase: Shew_2949.
(3) Guanine => Xanthine. Reaction R01676. No gene is listed for this step.
(4) Xanthine => Urate. Reaction R02103 or R02107. No gene is listed for this step.

[Further reactions]
- AMP => Adenine. AMP + H2O <=> Adenine + D-Ribose 5-phosphate (R00182, EC 3.2.2.4). Catalysed by pyrimidine/purine-5'-nucleotide nucleosidase: Shew_2755.
- Adenine <=> AMP. AMP + Diphosphate <=> Adenine + 5-Phospho-alpha-D-ribose 1-diphosphate (R00190, EC 2.4.2.7). Catalysed by adenine phosphoribosyltransferase: Shew_2236.
- Hypoxanthine => IMP. IMP + Diphosphate <=> Hypoxanthine + 5-Phospho-alpha-D-ribose 1-diphosphate (R01132, EC 2.4.2.8). Catalysed by hypoxanthine phosphoribosyltransferase: Shew_3142.
- dGTP => Deoxyguanosine. dGTP + H2O <=> Deoxyguanosine + Triphosphate (R01856, EC 3.1.5.1). Catalysed by dGTPase: Shew_1912.
- dGMP => Deoxyguanosine. dGMP + H2O <=> Deoxyguanosine + Orthophosphate (R01968, EC 3.1.3.5, 3.1.3.89). Catalysed by 5'-nucleotidase: Shew_1285; 5'-nucleotidase: Shew_1511; 5'/3'-nucleotidase: Shew_1210; 5'-deoxynucleotidase: Shew_1913; 5'-nucleotidase / UDP-sugar diphosphatase: Shew_2135.
- Deoxyguanosine <=> Guanine. Deoxyguanosine + Orthophosphate <=> Guanine + 2-Deoxy-D-ribose 1-phosphate (R01969, EC 2.4.2.1). Catalysed by purine-nucleoside phosphorylase: Shew_2812.
- Guanine => GMP. GMP + Diphosphate <=> Guanine + 5-Phospho-alpha-D-ribose 1-diphosphate (R01229, EC 2.4.2.8). Catalysed by hypoxanthine phosphoribosyltransferase: Shew_3142.
- dGMP <=> dGDP. ATP + dGMP <=> ADP + dGDP (R02090, EC 2.7.4.8). Catalysed by guanylate kinase: Shew_3497.
- CMP => Cytosine. CMP + H2O <=> Cytosine + D-Ribose 5-phosphate (R00510, EC 3.2.2.10). Catalysed by pyrimidine/purine-5'-nucleotide nucleosidase: Shew_2755.
- Uracil => UMP. UMP + Diphosphate <=> Uracil + 5-Phospho-alpha-D-ribose 1-diphosphate (R00966, EC 2.4.2.9). Catalysed by uracil phosphoribosyltransferase: Shew_1514.
- UMP => Uridine. UMP + H2O <=> Uridine + Orthophosphate (R00963, EC 3.1.3.5, 3.1.3.-). Catalysed by 5'-nucleotidase: Shew_1285; 5'-nucleotidase: Shew_1511; 5'/3'-nucleotidase: Shew_1210; pyrimidine 5'-nucleotidase: Shew_0363; 5'-nucleotidase / UDP-sugar diphosphatase: Shew_2135.
- Uridine => UMP. ATP + Uridine <=> ADP + UMP (R00964, EC 2.7.1.48). Catalysed by uridine kinase: Shew_1575.
- UMP => Uracil. UMP + H2O <=> Uracil + D-Ribose 5-phosphate (R12955, EC 3.2.2.10). Catalysed by pyrimidine/purine-5'-nucleotide nucleosidase: Shew_2755.
- Uridine => UMP. GTP + Uridine <=> GDP + UMP (R00968, EC 2.7.1.48). Catalysed by uridine kinase: Shew_1575.
- Uridine => Uracil. Uridine + H2O <=> Uracil + D-Ribose (R01080, EC 3.2.2.3, 3.2.2.8). Catalysed by pyrimidine-specific ribonucleoside hydrolase: Shew_0697.
- Uridine <=> Uracil. Uridine + Orthophosphate <=> Uracil + alpha-D-Ribose 1-phosphate (R01876, EC 2.4.2.3). Catalysed by uridine phosphorylase: Shew_3390.
- CMP => Cytidine. CMP + H2O <=> Cytidine + Orthophosphate (R00511, EC 3.1.3.5, 3.1.3.-). Catalysed by 5'-nucleotidase: Shew_1285; 5'-nucleotidase: Shew_1511; 5'/3'-nucleotidase: Shew_1210; pyrimidine 5'-nucleotidase: Shew_0363; 5'-nucleotidase / UDP-sugar diphosphatase: Shew_2135.
- Cytidine => CMP. ATP + Cytidine <=> ADP + CMP (R00513, EC 2.7.1.48). Catalysed by uridine kinase: Shew_1575.
- CMP <=> CDP. ATP + CMP <=> ADP + CDP (R00512, EC 2.7.4.25). Catalysed by CMP/dCMP kinase: Shew_1953.
- Cytidine => CMP. GTP + Cytidine <=> GDP + CMP (R00517, EC 2.7.1.48). Catalysed by uridine kinase: Shew_1575.
- Cytidine => Uridine. Cytidine + H2O <=> Uridine + Ammonia (R01878, EC 3.5.4.5). Catalysed by cytidine deaminase: Shew_1610.
- Cytidine => Cytosine. Cytidine + H2O <=> Cytosine + D-Ribose (R02137, EC 3.2.2.8). Catalysed by pyrimidine-specific ribonucleoside hydrolase: Shew_0697.
- dCMP => dUMP. dCMP + H2O <=> dUMP + Ammonia (R01663, EC 3.5.4.12). Catalysed by dCMP deaminase: Shew_3055.
- dUMP => dUDP. ATP + dUMP <=> ADP + dUDP (R02098, EC 2.7.4.9). Catalysed by dTMP kinase: Shew_1579.
- dUMP => Deoxyuridine. dUMP + H2O <=> Deoxyuridine + Orthophosphate (R02102, EC 3.1.3.5, 3.1.3.89, 3.1.3.-). Catalysed by 5'-nucleotidase: Shew_1285; 5'-nucleotidase: Shew_1511; 5'/3'-nucleotidase: Shew_1210; 5'-deoxynucleotidase: Shew_1913; pyrimidine 5'-nucleotidase: Shew_0363; 5'-nucleotidase / UDP-sugar diphosphatase: Shew_2135.
- Deoxyuridine => dUMP. ATP + Deoxyuridine <=> ADP + dUMP (R02099, EC 2.7.1.21). Catalysed by thymidine kinase: Shew_2579.
- dCMP => Deoxycytidine. dCMP + H2O <=> Deoxycytidine + Orthophosphate (R01664, EC 3.1.3.5, 3.1.3.89, 3.1.3.-). Catalysed by 5'-nucleotidase: Shew_1285; 5'-nucleotidase: Shew_1511; 5'/3'-nucleotidase: Shew_1210; 5'-deoxynucleotidase: Shew_1913; pyrimidine 5'-nucleotidase: Shew_0363; 5'-nucleotidase / UDP-sugar diphosphatase: Shew_2135.
- dCMP <=> dCDP. ATP + dCMP <=> ADP + dCDP (R01665, EC 2.7.4.25). Catalysed by CMP/dCMP kinase: Shew_1953.
- Deoxycytidine => Deoxyuridine. Deoxycytidine + H2O <=> Deoxyuridine + Ammonia (R02485, EC 3.5.4.5). Catalysed by cytidine deaminase: Shew_1610.
- dCTP => dUTP. dCTP + H2O <=> dUTP + Ammonia (R02325, EC 3.5.4.13). Catalysed by dCTP deaminase: Shew_1576.
- dTMP => Thymidine. dTMP + H2O <=> Thymidine + Orthophosphate (R01569, EC 3.1.3.5, 3.1.3.89, 3.1.3.-). Catalysed by 5'-nucleotidase: Shew_1285; 5'-nucleotidase: Shew_1511; 5'/3'-nucleotidase: Shew_1210; 5'-deoxynucleotidase: Shew_1913; pyrimidine 5'-nucleotidase: Shew_0363; 5'-nucleotidase / UDP-sugar diphosphatase: Shew_2135.
- Thymidine => dTMP. ATP + Thymidine <=> ADP + dTMP (R01567, EC 2.7.1.21). Catalysed by thymidine kinase: Shew_2579.
- dTMP => Thymine. dTMP + H2O <=> Thymine + 2-Deoxy-D-ribose 1-phosphate (R12956, EC 3.2.2.10). Catalysed by pyrimidine/purine-5'-nucleotide nucleosidase: Shew_2755.
- Thymidine <=> Thymine. Thymidine + Orthophosphate <=> Thymine + 2-Deoxy-D-ribose 1-phosphate (R01570, EC 2.4.2.4). Catalysed by thymidine phosphorylase: Shew_2814.
- dTTP => dTMP. dTTP + H2O <=> dTMP + Diphosphate (R11323, EC 3.6.1.9, 3.6.1.-). Catalysed by nucleoside triphosphate diphosphatase: Shew_1203; nucleoside triphosphate pyrophosphatase: Shew_0406.
- Inosine <=> IMP. ATP + Inosine <=> ADP + IMP (R01131, EC 2.7.1.73). Catalysed by inosine kinase: Shew_2228.
- Adenosine <=> Adenine. Adenosine + Orthophosphate <=> Adenine + alpha-D-Ribose 1-phosphate (R01561, EC 2.4.2.1). Catalysed by purine-nucleoside phosphorylase: Shew_2812; purine-nucleoside/S-methyl-5'-thioadenosine phosphorylase / adenosine deaminase: Shew_2949.
- Xanthine => Xanthosine 5'-phosphate. Xanthosine 5'-phosphate + Diphosphate <=> Xanthine + 5-Phospho-alpha-D-ribose 1-diphosphate (R02142, EC 2.4.2.8). Catalysed by hypoxanthine phosphoribosyltransferase: Shew_3142.
- Xanthosine 5'-phosphate => Xanthosine. Xanthosine 5'-phosphate + H2O <=> Xanthosine + Orthophosphate (R02719, EC 3.1.3.5). Catalysed by 5'-nucleotidase: Shew_1285; 5'-nucleotidase: Shew_1511; 5'/3'-nucleotidase: Shew_1210; 5'-nucleotidase / UDP-sugar diphosphatase: Shew_2135.
- Xanthosine <=> Xanthine. Xanthosine + Orthophosphate <=> Xanthine + alpha-D-Ribose 1-phosphate (R02297, EC 2.4.2.1). Catalysed by purine-nucleoside phosphorylase: Shew_2812.
- ATP => AMP. ATP + H2O <=> AMP + Diphosphate (R00087, EC 3.6.1.9). Catalysed by nucleoside triphosphate diphosphatase: Shew_1203.
- ATP => dATP. ATP + Formate <=> dATP + CO2 + H2O (R11634, EC 1.1.98.6). Catalysed by ribonucleoside-triphosphate reductase (formate): Shew_2449.
- GTP => GMP. GTP + H2O <=> GMP + Diphosphate (R00426, EC 3.6.1.9). Catalysed by nucleoside triphosphate diphosphatase: Shew_1203.
- GTP => dGTP. GTP + Formate <=> dGTP + CO2 + H2O (R11633, EC 1.1.98.6). Catalysed by ribonucleoside-triphosphate reductase (formate): Shew_2449.
- UTP => UMP. UTP + H2O <=> UMP + Diphosphate (R00662, EC 3.6.1.9, 3.6.1.-). Catalysed by nucleoside triphosphate diphosphatase: Shew_1203; nucleoside triphosphate pyrophosphatase: Shew_0406; UTP pyrophosphatase: Shew_2454.
- UTP => dUTP. UTP + Formate <=> dUTP + CO2 + H2O (R11635, EC 1.1.98.6). Catalysed by ribonucleoside-triphosphate reductase (formate): Shew_2449.
- CTP => CMP. CTP + H2O <=> CMP + Diphosphate (R00515, EC 3.6.1.9, 3.6.1.-). Catalysed by nucleoside triphosphate diphosphatase: Shew_1203; nucleoside triphosphate pyrophosphatase: Shew_0406.
- CTP => dCTP. CTP + Formate <=> dCTP + CO2 + H2O (R11636, EC 1.1.98.6). Catalysed by ribonucleoside-triphosphate reductase (formate): Shew_2449.
- Guanosine <=> GMP. ATP + Guanosine <=> ADP + GMP (R01228, EC 2.7.1.73). Catalysed by inosine kinase: Shew_2228.
- XTP => Xanthosine 5'-phosphate. XTP + H2O <=> Xanthosine 5'-phosphate + Diphosphate (R02720, EC 3.6.1.66). Catalysed by XTP/dITP diphosphohydrolase: Shew_1132.
- dIDP <=> dITP. ATP + dIDP <=> ADP + dITP (R03530, EC 2.7.4.6). Catalysed by nucleoside-diphosphate kinase: Shew_2310.
- dITP => 2'-Deoxyinosine 5'-phosphate. dITP + H2O <=> 2'-Deoxyinosine 5'-phosphate + Diphosphate (R03531, EC 3.6.1.66). Catalysed by XTP/dITP diphosphohydrolase: Shew_1132.
- 2'-Deoxyinosine 5'-phosphate => Deoxyinosine. 2'-Deoxyinosine 5'-phosphate + H2O <=> Deoxyinosine + Orthophosphate (R12958, EC 3.1.3.5, 3.1.3.89). Catalysed by 5'-nucleotidase: Shew_1285; 5'-nucleotidase: Shew_1511; 5'/3'-nucleotidase: Shew_1210; 5'-deoxynucleotidase: Shew_1913; 5'-nucleotidase / UDP-sugar diphosphatase: Shew_2135.
- Deoxyinosine <=> Hypoxanthine. Deoxyinosine + Orthophosphate <=> Hypoxanthine + 2-Deoxy-D-ribose 1-phosphate (R02748, EC 2.4.2.1). Catalysed by purine-nucleoside phosphorylase: Shew_2812.
- XTP => XDP. XTP + H2O <=> XDP + Orthophosphate (R12589, EC 3.6.1.73). Catalysed by inosine/xanthosine triphosphatase: Shew_0738.
- ITP => IDP. ITP + H2O <=> IDP + Orthophosphate (R00719, EC 3.6.1.73). Catalysed by inosine/xanthosine triphosphatase: Shew_0738.
- IDP <=> ITP. ATP + IDP <=> ADP + ITP (R00722, EC 2.7.4.6). Catalysed by nucleoside-diphosphate kinase: Shew_2310.
- dAMP <=> dADP. ATP + dAMP <=> ADP + dADP (R01547, EC 2.7.4.3). Catalysed by adenylate kinase: Shew_2230.
- dAMP => Deoxyadenosine. dAMP + H2O <=> Deoxyadenosine + Orthophosphate (R02088, EC 3.1.3.5, 3.1.3.89). Catalysed by 5'-nucleotidase: Shew_1285; 5'-nucleotidase: Shew_1511; 5'/3'-nucleotidase: Shew_1210; 5'-deoxynucleotidase: Shew_1913; 5'-nucleotidase / UDP-sugar diphosphatase: Shew_2135.
- Deoxyadenosine => Deoxyinosine. Deoxyadenosine + H2O <=> Deoxyinosine + Ammonia (R02556, EC 3.5.4.4). Catalysed by adenosine deaminase: Shew_3721.
- Deoxyadenosine <=> Adenine. Deoxyadenosine + Orthophosphate <=> Adenine + 2-Deoxy-D-ribose 1-phosphate (R02557, EC 2.4.2.1). Catalysed by purine-nucleoside phosphorylase: Shew_2812.

The pathway described above: Nucleotide metabolism - Shewanella loihica
KEGG pathway slo01232
Class: Pathway map

[Modules complete in this genome]
- Adenine ribonucleotide biosynthesis, IMP => ADP,ATP (M00049)
- Guanine ribonucleotide biosynthesis, IMP => GDP,GTP (M00050)
- Pyrimidine ribonucleotide biosynthesis, UMP => UDP/UTP,CDP/CTP (M00052)
- Deoxyribonucleotide biosynthesis, ADP/GDP/CDP/UDP => dATP/dGTP/dCTP/dUTP (M00053)
- Pyrimidine deoxyribonucleotide biosynthesis, UDP => dTTP (M00938)
